AGORA2 Escherichia coli KTE107: Sphingolipid metabolism
Organism: Escherichia coli KTE107
10 reactions and 6 genes.

1. N-Acetyl-D-galactosaminyl-(N-acetylneuraminyl)-D-galactosyl-D-glucosylceramide Hydrolase (AGAGGCERH)
   N-Acetyl-D-galactosaminyl-1,4-beta-N-acetylneuraminyl-2,3-alpha-D- galactosyl-1,4-beta-D-glucosylceramide + H2O ⇌ N-acetylneuraminate + GA2  (cytosol)
   Genes: WP_000871512.1

2. (N-Acetylneuraminyl)-D-galactosyl-D-glucosylceramide hydrolase (DGALGCH)
   beta-D-Galactosyl-1,4-beta-D-glucosylceramide + N-acetylneuraminate ⇌ alpha-N-acetylneuraminosyl-(2->3)-beta-D-galactosyl-(1->4)-beta-D-glucosylceramide(1-) + H2O  (cytosol)
   Genes: WP_000871512.1

3. beta-D-Galactosyl-1,4-beta-D-glucosylceramide galactohydrolase (BGBGCGH)
   beta-D-Galactosyl-1,4-beta-D-glucosylceramide + H2O ⇌ D-Galactose + D-glucosyl-N-acylsphingosine  (cytosol)
   Genes: A1WS_RS19715

4. beta-D-Galactosyl-1,4-beta-D-glucosylceramide galactohydrolase (BGSLGCGH)
   beta-D-Galactosyl-1,4-beta-D-glucosylceramide + H2O ⇌ beta D-Galactose + D-glucosyl-N-acylsphingosine  (cytosol)
   Genes: A1WS_RS19715

5. Sialidase, Cytosol (Neu2) (NEU21)
   N-acetylneuraminosyl-D-galactosyl-N-acetyl-D-galactosaminyl-(N-acetylneuraminosyl)-D-galactosyl-D-glucosylceramide dianion + H2O → N-acetylneuraminate + ganglioside GM1  (cytosol)
   Genes: WP_000871512.1

6. Serine C-Palmitoyltransferase (SERPT), EC 2.3.1.50
   H+ + Palmitoyl-CoA (n-C16:0CoA) + L-serine → (2S)-1-hydroxy-3-oxooctadecan-2-aminium + CO2 + CoA  (cytosol)
   Genes: WP_000184884.1
   KEGG R01281; MetaNetX MNXR104347

7. S-Adenosyl-L-Methionine:Methylethanolamine Phosphate N-Methyltransferase (r0788), EC 2.1.1.103
   N-methylethanolaminium phosphate(1-) + S-Adenosyl-L-methionine ⇌ Phosphodimethylethanolamine + S-Adenosyl-L-homocysteine + 2 H+  (cytosol)
   Genes: WP_016246433.1
   KEGG R06868; MetaNetX MNXR105385

8. S-Adenosyl-L-Methionine:Phosphodimethylethanolamine N-Methyltransferase (r0789), EC 2.1.1.103
   Phosphodimethylethanolamine + S-Adenosyl-L-methionine ⇌ S-Adenosyl-L-homocysteine + choline phosphate(1-)  (cytosol)
   Genes: WP_016246433.1
   KEGG R06869; MetaNetX MNXR105386

9. Sphingomyelin Phosphodiesterase (HMR_0795), EC 3.1.4.12
   H2O + sphingomyelin betaine → choline phosphate(1-) + N-acylsphingosine + H+  (cytosol)
   Genes: A1WS_RS22760

10. Sphingomyelin Synthase (Homo Sapiens) (SMS)
   N-acylsphingosine + Phosphatidylcholine → diglyceride + sphingomyelin betaine  (cytosol)
   Genes: WP_000461657.1
   MetaNetX MNXR104453